AGORA 1.03 Blautia hansenii VPI C7-24, DSM 20583: Heme synthesis
Organism: Blautia hansenii VPI C7-24, DSM 20583
5 reactions and 6 genes.

1. Coproporphyrinogen Oxidase (O2 Required) (CPPPGO), EC 1.3.3.3
   Coproporphyrinogen III + 2 H+ + O2 -> 2 CO2 + 2 H2O + Protoporphyrinogen IX  (cytosol)
   Genes: 537007.6.peg.2863

2. glutamate-1-semialdehyde aminotransferase (G1SAT), EC 5.4.3.8
   L-Glutamate 1-semialdehyde <-> 5-Amino-4-oxopentanoate  (cytosol)
   Genes: 537007.6.peg.1641

3. Porphobilinogen Synthase (PPBNGS), EC 4.2.1.24
   2 5-Amino-4-oxopentanoate -> 2 H2O + H+ + Porphobilinogen  (cytosol)
   Genes: 537007.6.peg.1640 or 537007.6.peg.993

4. Hydroxymethylbilane Synthase (HMBS), EC 2.5.1.61, 4.3.1.8
   H2O + 4 Porphobilinogen -> Hydroxymethylbilane + 4 Ammonium  (cytosol)
   Genes: 537007.6.peg.1638

5. Uroporphyrinogen-Iii Synthase (UPP3S), EC 4.2.1.75
   Hydroxymethylbilane -> H2O + Uroporphyrinogen III  (cytosol)
   Genes: 537007.6.peg.1639